Anthocyanin biosynthesis in Microcystis aeruginosa
Subsystem of Microcystis_aeruginosa_SPC_777_net_KBase_model (jackmeersman/ComputationalBiologyResearch), a genome-scale metabolic model of Microcystis aeruginosa. It holds 6 reactions and 2 genes.
The model file names no subsystems; reactions are grouped by the subsystem or pathway that their identifiers have in BiGG, VMH, KEGG or MetaCyc, so a group may be only a fragment of its pathway.

1. hydroxycinnamoyl CoA anthocyanidin 3 5 diglucoside 5 O glucoside 6 O hydroxycinnamoyltransferase, EC 2.3.1.153
   4-Coumaroyl-CoA + Pelargonin <-> CoA + Pelargonidin 3-O-beta-D-glucoside 5-O-(6-coumaroyl-beta-D-glucoside)  (cytosol_0)
   Genes: kb|g.32213.CDS.1993 or kb|g.32213.CDS.682

2. hydroxycinnamoyl CoA anthocyanidin 3 5 diglucoside 5 O glucoside 6 O hydroxycinnamoyltransferase, EC 2.3.1.153
   Caffeoyl-CoA + Cyanin <-> CoA + Cyanidin 3-glucoside 5-caffeoylglucoside  (cytosol_0)
   Genes: kb|g.32213.CDS.682 or kb|g.32213.CDS.1993

3. hydroxycinnamoyl CoA anthocyanidin 3 5 diglucoside 5 O glucoside 6 O hydroxycinnamoyltransferase, EC 2.3.1.153
   Caffeoyl-CoA + Delphin <-> CoA + Delphinidin 3-glucoside 5-caffoyl-glucoside  (cytosol_0)
   Genes: kb|g.32213.CDS.1993 or kb|g.32213.CDS.682

4. hydroxycinnamoyl CoA anthocyanidin 3 5 diglucoside 5 O glucoside 6 O hydroxycinnamoyltransferase, EC 2.3.1.153
   4-Coumaroyl-CoA + Delphin <-> CoA + Delphinidin 3-O-beta-D-glucoside 5-O-(6-coumaroyl-beta-D-glucoside)  (cytosol_0)
   Genes: kb|g.32213.CDS.1993 or kb|g.32213.CDS.682

5. hydroxycinnamoyl CoA anthocyanidin 3 5 diglucoside 5 O glucoside 6 O hydroxycinnamoyltransferase, EC 2.3.1.153
   Caffeoyl-CoA + Pelargonin <-> CoA + Pelargonidin 3-glucoside 5-caffeoylglucoside  (cytosol_0)
   Genes: kb|g.32213.CDS.1993 or kb|g.32213.CDS.682

6. hydroxycinnamoyl CoA anthocyanidin 3 5 diglucoside 5 O glucoside 6 O hydroxycinnamoyltransferase, EC 2.3.1.153
   4-Coumaroyl-CoA + Cyanin <-> CoA + Cyanidin 3-O-beta-D-glucoside 5-O-(6-coumaroyl-beta-D-glucoside)  (cytosol_0)
   Genes: kb|g.32213.CDS.1993 or kb|g.32213.CDS.682

Genes: kb|g.32213.CDS.1993, kb|g.32213.CDS.682